SRR22360816_bin.25 (ParkinsonLab/Chicken_microbiome): acyl-[acyl-carrier protein] thioesterase pathway
Organism: an organism or community that the file does not name
6 reactions and 1 gene.

1. Dodecanoyl-[acyl-carrier-protein] hydrolase (rxn06556_c0), EC 3.1.2.21
   H2O + Dodecanoyl-ACP -> H+ + ACP + ddca  (cytosol)
   Genes: k141_76225_3542_1449

2. fatty-acyl-ACP hydrolase (rxn08433_c0), EC 3.1.2.14
   H2O + Decanoyl-ACP -> H+ + ACP + Decanoate  (cytosol)

3. fatty-acyl-ACP hydrolase (rxn08434_c0), EC 3.1.2.14
   H2O + Myristoyl-ACP -> H+ + ACP + Myristic acid  (cytosol)

4. fatty-acyl-ACP hydrolase (rxn08438_c0), EC 3.1.2.14
   H2O + Octanoyl-ACP -> H+ + ACP + octanoate  (cytosol)

5. fatty-acyl-ACP hydrolase (rxn09456_c0), EC 3.1.2.14
   H2O + Octadecanoyl-ACP -> H+ + ACP + ocdca  (cytosol)

6. RXN-9548 (rxn34724_c0), EC 3.1.2.14
   H2O + Stearoyl-[acyl-carrier protein] -> H+ + ACP + ocdca  (cytosol)